Arginine biosynthesis - Halomonas sp. RT37
KEGG pathway hart00220
Organism: Halomonas sp. RT37
Derived from the reference map by orthology, which does not show that the pathway is active here.
Only part of this genome's gene assignments is listed here.
Class: Metabolism > Amino acid metabolism

Reactions
  N-Acetyl-L-glutamate => N-Acetyl-L-glutamate 5-phosphate. ATP + N-Acetyl-L-glutamate <=> ADP + N-Acetyl-L-glutamate 5-phosphate (R02649, EC 2.7.2.8). Catalysed by acetylglutamate kinase: argB (NFG58_17955).
  N-Acetyl-L-glutamate 5-phosphate => N-Acetyl-L-glutamate 5-semialdehyde. N-Acetyl-L-glutamate 5-semialdehyde + Orthophosphate + NADP+ <=> N-Acetyl-L-glutamate 5-phosphate + NADPH + H+ (R03443, EC 1.2.1.38). Catalysed by N-acetyl-gamma-glutamyl-phosphate reductase: argC (NFG58_21470).
  N-(L-Arginino)succinate => L-Arginine + Fumarate. N-(L-Arginino)succinate <=> Fumarate + L-Arginine (R01086, EC 4.3.2.1). Catalysed by argininosuccinate lyase: argH (NFG58_00760).
  L-Glutamine => Carbamoyl phosphate. 2 ATP + L-Glutamine + HCO3- + H2O <=> 2 ADP + Orthophosphate + L-Glutamate + Carbamoyl phosphate (R00575, EC 6.3.5.5). Catalysed by carbamoyl-phosphate synthase large subunit: carB (NFG58_01235); carbamoyl-phosphate synthase small subunit: carA (NFG58_01230).
  L-Glutamine => Ammonia. L-Glutamine + H2O <=> L-Glutamate + Ammonia (R00256, EC 6.3.5.5). Catalysed by carbamoyl-phosphate synthase large subunit: carB; carbamoyl-phosphate synthase small subunit: carA.
  Urea => Ammonia + HCO3-. Urea + 2 H2O <=> HCO3- + 2 Ammonia (R13420, EC 3.5.1.5). Catalysed by urease subunit alpha: ureC (NFG58_11705); urease subunit gamma: ureA (NFG58_11715).
